Glycerolipid metabolism in Enterococcus faecalis (strain ATCC 47077 / OG1RF)
Subsystem of Path2Models BMID000000142649, a genome-scale metabolic model of Enterococcus faecalis (strain ATCC 47077 / OG1RF). It holds 11 reactions and 10 genes.
The model assigns no subsystems; reactions are grouped by the KEGG pathway of their KEGG reaction, so a group may be only a fragment of its pathway. Arrows are two-way because the pipeline did not curate directions.

1. ATP:(R)-glycerate 3-phosphotransferase, EC 2.7.1.31
   H(+) + 3-phospho-D-glycerate + ADP <-> D-glycerate + ATP  (intracellular)
   Genes: OG1RF_12018

2. UDPglucose:1,2-diacylglycerol 3-D-glucosyltransferase, EC 2.4.1.157
   H(+) + UDP + 3-D-Glucosyl-1,2-diacylglycerol <-> UDP-D-glucose(2-) + 1,2-diacyl-sn-glycerol  (intracellular)
   Genes: OG1RF_12192

3. ATP:1,2-diacylglycerol 3-phosphotransferase, EC 2.7.1.107
   H(+) + a 1,2-diacylglycerol-3-phosphate + ADP <-> ATP + 1,2-diacyl-sn-glycerol  (intracellular)
   Genes: OG1RF_11843

4. 1,2-diacyl-sn-glycerol 3-phosphate phosphohydrolase, EC 3.1.3.4, 3.1.3.81
   1,2-diacyl-sn-glycerol + phosphate <-> a 1,2-diacylglycerol-3-phosphate + H2O  (intracellular)
   Genes: OG1RF_11843

5. acyl-CoA:1-acyl-sn-glycerol-3-phosphate 2-O-acyltransferase, EC 2.3.1.51
   a 1,2-diacylglycerol-3-phosphate + CoA <-> 1-acyl-sn-glycerol 3-phosphate + acyl-CoA  (intracellular)
   Genes: OG1RF_12060

6. acyl-CoA:sn-glycerol-3-phosphate 1-O-acyltransferase, EC 2.3.1.15
   CoA + 1-acyl-sn-glycerol 3-phosphate <-> acyl-CoA + sn-glycerol 3-phosphate(2-)  (intracellular)
   Genes: OG1RF_11355 or OG1RF_12372

7. ATP:glycerol 3-phosphotransferase, EC 2.7.1.30
   H(+) + sn-glycerol 3-phosphate(2-) + ADP <-> ATP + alditol  (intracellular)
   Genes: OG1RF_11592

8. glycerol:NAD+ 2-oxidoreductase, EC 1.1.1.1, 1.1.1.14, 1.1.1.287, 1.1.1.6, 1.1.99.22
   H(+) + NADH(2-) + glycerone <-> NAD(+) + alditol  (intracellular)
   Genes: OG1RF_11146

9. glycerol:NADP+ 2-oxidoreductase (glycerone-forming), EC 1.1.1.-, 1.1.1.156
   H(+) + glycerone + NADPH <-> NADP(+) + alditol  (intracellular)
   Genes: OG1RF_11146

10. sn-glycerol-3-phosphate phosphohydrolase, EC 3.1.3.21
   H2O + sn-glycerol 3-phosphate(2-) <-> alditol + phosphate  (intracellular)
   Genes: OG1RF_11592

11. ATP:glycerone phosphotransferase, EC 2.7.1.29
   H(+) + ADP + glycerone phosphate <-> ATP + glycerone  (intracellular)
   Genes: OG1RF_11148 or OG1RF_11149